One subsystem of AGORA2 Escherichia coli FDA507, a genome-scale metabolic model of Escherichia coli FDA507, version 2.01: 4 reactions and 6 genes.

1. Adenine Phosphoribosyltransferase, EC 2.4.2.7, 2.4.2.8
   Adenine + 5-Phospho-alpha-D-ribose 1-diphosphate => AMP + Diphosphate  (cytosol)
   Genes: BD37_RS22375 or WP_001301904.1

2. Guanine Phosphoribosyltransferase, EC 2.4.2.22, 2.4.2.7, 2.4.2.8
   Guanine + 5-Phospho-alpha-D-ribose 1-diphosphate => GMP + Diphosphate  (cytosol)
   Genes: BD37_RS24210 or BD37_RS23525

3. Hypoxanthine Phosphoribosyltransferase (Hypoxanthine), EC 2.4.2.8
   Hypoxanthine + 5-Phospho-alpha-D-ribose 1-diphosphate => IMP + Diphosphate  (cytosol)
   Genes: BD37_RS24210

4. uracil phosphoribosyltransferase, EC 2.4.2.9
   5-Phospho-alpha-D-ribose 1-diphosphate + uracil => Diphosphate + UMP  (cytosol)
   Genes: (WP_001295473.1 or BD37_RS09450) and unknown gene

Subsystem: Nucleotide salvage pathway